GCA_000026225.1 (dienerlab/2026_strain_course): CMP phosphorylation
Organism: an organism or community that the file does not name
15 reactions and 4 genes.

- ATP + 2'-Deoxy-5-hydroxymethylcytidine-5'-diphosphate <-> ADP + 2'-Deoxy-5-hydroxymethylcytidine-5'-triphosphate in the cytosol. ATP:2'-deoxy-5-hydroxymethylcytidine-5'-diphosphate phosphotransferase (EC 2.7.4.6), encoded by CU928158_2_477 or CU928158_2_599. KEGG R00139; MetaNetX MNXR106405.
- ATP + UDP <-> ADP + UTP in the cytosol. ATP:UDP phosphotransferase (EC 2.7.4.6), encoded by CU928158_2_477 or CU928158_2_599. KEGG R00156; MetaNetX MNXR101935.
- H+ + ATP + UMP <-> ADP + UDP in the cytosol. ATP:UMP phosphotransferase (EC 2.7.4.22, 2.7.4.14), encoded by CU928158_2_186 or CU928158_2_979. KEGG R00158; MetaNetX MNXR105118.
- ATP + GDP <-> ADP + GTP in the cytosol. ATP:GDP phosphotransferase (EC 2.7.4.6), encoded by CU928158_2_477 or CU928158_2_599. KEGG R00330; MetaNetX MNXR96119.
- ATP + NDP <-> ADP + NTP in the cytosol. ATP:nucleoside-diphosphate phosphotransferase (EC 2.7.4.6), encoded by CU928158_2_477 or CU928158_2_599. KEGG R00331; MetaNetX MNXR106478.
- H+ + ATP + CMP -> ADP + CDP in the cytosol. ATP:CMP phosphotransferase (EC 2.7.4.22, 2.7.4.14), encoded by CU928158_2_186 or CU928158_2_979. KEGG R00512; MetaNetX MNXR97047.
- ATP + CDP <-> ADP + CTP in the cytosol. ATP:CDP phosphotransferase (EC 2.7.4.6), encoded by CU928158_2_477 or CU928158_2_599. KEGG R00570; MetaNetX MNXR101936.
- ATP + IDP <-> ADP + ITP in the cytosol. ATP:IDP phosphotransferase (EC 2.7.4.6), encoded by CU928158_2_477 or CU928158_2_599. KEGG R00722; MetaNetX MNXR101941.
- ATP + dADP <-> ADP + dATP in the cytosol. ATP:dADP phosphotransferase (EC 2.7.4.6), encoded by CU928158_2_477 or CU928158_2_599. KEGG R01137; MetaNetX MNXR101940.
- H+ + ATP + dCMP <-> ADP + dCDP in the cytosol. ATP:dCMP phosphotransferase (EC 2.7.4.22, 2.7.4.14), encoded by CU928158_2_186 or CU928158_2_979. KEGG R01665; MetaNetX MNXR97053.
- ATP + dCDP <-> ADP + dCTP in the cytosol. ATP:dCDP phosphotransferase (EC 2.7.4.6), encoded by CU928158_2_477 or CU928158_2_599. KEGG R02326; MetaNetX MNXR101939.
- ATP + dGDP <-> ADP + dGTP in the cytosol. ATP:dGDP phosphotransferase (EC 2.7.4.6), encoded by CU928158_2_477 or CU928158_2_599. KEGG R01857; MetaNetX MNXR96118.
- ATP + dTDP <-> ADP + TTP in the cytosol. ATP:dTDP phosphotransferase (EC 2.7.4.6), encoded by CU928158_2_477 or CU928158_2_599. KEGG R02093; MetaNetX MNXR101937.
- ATP + dUDP <-> ADP + dUTP in the cytosol. ATP:dUDP phosphotransferase (EC 2.7.4.6), encoded by CU928158_2_477 or CU928158_2_599. KEGG R02331; MetaNetX MNXR101938.
- ATP + dIDP <-> ADP + dITP in the cytosol. ATP:dIDP phosphotransferase (EC 2.7.4.6), encoded by CU928158_2_477 or CU928158_2_599. KEGG R03530; MetaNetX MNXR101934.

Genes: CU928158_2_477, CU928158_2_599, CU928158_2_186, CU928158_2_979